NAD metabolism in Streptococcus pneumoniae GA07914
Subsystem of AGORA2 Streptococcus pneumoniae GA07914, a genome-scale metabolic model of Streptococcus pneumoniae GA07914, version 2.01. It holds 11 reactions and 9 genes.

1. NAD Kinase, EC 2.7.1.23
   ATP + NAD+ -> ADP + H+ + NADP+  (cytosol)
   Genes: CN50_RS07915
   Rhea 18632; KEGG R00104; MetaNetX MNXR101882

2. NAD kinase (dTTP), EC 2.7.1.23
   dTTP + NAD+ -> dTDP + H+ + NADP+  (cytosol)
   Genes: CN50_RS07915
   MetaNetX MNXR94325

3. Nicotinate-Nucleotide Diphosphorylase (Carboxylating), EC 2.4.2.19
   2 H+ + 5-Phospho-alpha-D-ribose 1-diphosphate + quinolinate(2-) -> CO2 + Nicotinate D-ribonucleotide + Diphosphate  (cytosol)
   Genes: 760756.3.1846.peg
   Rhea 12736; KEGG R03348; MetaNetX MNXR101980

4. Nicotinate-Nucleotide Adenylyltransferase, EC 2.7.7.1, 2.7.7.18
   ATP + H+ + Nicotinate D-ribonucleotide -> Deamino-NAD+ + Diphosphate  (cytosol)
   Genes: 760756.3.1586_4.peg
   Rhea 22863; KEGG R03005; MetaNetX MNXR101978

5. NAD synthase (nh3), EC 6.3.1.5, 6.3.5.1
   ATP + Deamino-NAD+ + Ammonium -> AMP + H+ + NAD+ + Diphosphate  (cytosol)
   Genes: 760756.3.1280.peg
   Rhea 21191; KEGG R00189; MetaNetX MNXR101897

6. Nicotinate-nucleotide dimethylbenzimidazole phosphoribosyltransferase, EC 2.4.2.21
   5,6-Dimethylbenzimidazole + Nicotinate D-ribonucleotide -> N1-(5-Phospho-alpha-D-ribosyl)-5,6-dimethylbenzimidazole + H+ + Nicotinate  (cytosol)
   MetaNetX MNXR3837

7. NAPRTase, EC 2.4.2.11
   H+ + Nicotinate + 5-Phospho-alpha-D-ribose 1-diphosphate -> Nicotinate D-ribonucleotide + Diphosphate  (cytosol)
   Genes: CN50_RS09275
   MetaNetX MNXR101910

8. nucleotide phosphatase, EC 2.4.2.1
   H+ + Nicotinate + alpha-D-Ribose 1-phosphate <-> Nicotinate D-ribonucleoside + phosphate  (cytosol)
   Genes: CN50_RS06615 or CN50_RS06595
   MetaNetX MNXR3856

9. NADH peroxidase
   Hydrogen peroxide + H+ + NADH -> 2 H2O + NAD+  (cytosol)
   Genes: CN50_RS09500

10. Purine-Nucleoside Phosphorylase, EC 2.4.2.-, 2.4.2.1
   phosphate + N-Ribosylnicotinamide <-> H+ + Nicotinamide + alpha-D-Ribose 1-phosphate  (cytosol)
   Genes: (CN50_RS06615 or CN50_RS06595) or CN50_RS06595
   KEGG R02294; MetaNetX MNXR103048

11. nicotinamidase, EC 3.5.1.19
   H2O + Nicotinamide -> Nicotinate + Ammonium  (cytosol)
   Genes: CN50_RS10020
   MetaNetX MNXR83458

Genes: CN50_RS07915, 760756.3.1280.peg, CN50_RS09275, CN50_RS10020, 760756.3.1586_4.peg, 760756.3.1846.peg, CN50_RS06615, CN50_RS06595, CN50_RS09500